One subsystem of Automatically generated from KEGG database (eljungqvist/eciGEL), a genome-scale metabolic model of an organism or community that the file does not name: 3 reactions and 1 gene.

1. dTDP-beta-L-rhamnose:8-demethyltetracenomycin-C alpha-L-rhamnosyltransferase, EC 2.4.1.331
   dTDP-L-rhamnose + 8-Demethyltetracenomycin C → H+ + dTDP + 8-Demethyl-8-alpha-L-rhamnosyltetracenomycin C  (cytosol)
   Genes: IB49_07180
   Note: Included by getKEGGModelForOrganism (using HMMs)

2. S-adenosyl-L-methionine:8-demethyl-8-alpha-L-rhamnosyltetracenomycin-C 2'-O-methyltransferase, EC 2.1.1.305
   S-Adenosyl-L-methionine + 8-Demethyl-8-alpha-L-rhamnosyltetracenomycin C ⇌ S-Adenosyl-L-homocysteine + H+ + 8-Demethyl-8-(2-O-methyl-alpha-L-rhamnosyl)tetracenomycin C  (cytosol)
   Genes: IB49_07180
   Note: Included by getKEGGModelForOrganism (using HMMs)

3. S-adenosyl-L-methionine:8-demethyl-8-(2-methoxy-alpha-L-rhamnosyl)tetracenomycin-C 3'-O-methyltransferase, EC 2.1.1.306
   S-Adenosyl-L-methionine + 8-Demethyl-8-(2-O-methyl-alpha-L-rhamnosyl)tetracenomycin C ⇌ S-Adenosyl-L-homocysteine + H+ + 8-Demethyl-8-(2,3-di-O-methyl-alpha-L-rhamnosyl)tetracenomycin C  (cytosol)
   Genes: IB49_07180
   Note: Included by getKEGGModelForOrganism (using HMMs)

Subsystem: Biosynthesis of type II polyketide products